dec_sp_cf (Porthmeus/MeMoMe): (46) Vitamin B9- formate assimilation into 5,10-methylenetetrahydrofolate
Organism: an organism or community that the file does not name
3 reactions.

reaction | equation | compartment | EC | gene rule | PMID
Formate:tetrahydrofolate ligase (ADP-forming) | Tetrahydrofolate + ATP + Formate → Phosphate + ADP + 10-Formyltetrahydrofolate | cytosol | 6.3.4.3 | - | -
5,10-Methenyltetrahydrofolate 5-hydrolase(decyclizing) | H+ + 10-Formyltetrahydrofolate ⇌ H2O + 5-10-Methenyltetrahydrofolate | cytosol | 3.5.4.9 | - | -
5,10-methylenetetrahydrofolate:NADP+ oxidoreductase | NADP + 5-10-Methylenetetrahydrofolate ⇌ NADPH + 5-10-Methenyltetrahydrofolate | cytosol | 1.5.1.5 | - | -